# Cardiolipin Biosynthesis CL(18:0/18:1(11Z)/18:3(6Z,9Z,12Z)/20:5(5Z,8Z,11Z,14Z,17Z)) (SMP0084547, PW085565)

Organism: Caenorhabditis elegans
Category: Metabolic

## Description
Cardiolipin (CL) is an important component of the inner mitochondrial membrane where it constitutes about 20% of the total lipid composition. It is essential for the optimal function of numerous enzymes that are involved in mitochondrial energy metabolism (Wikipedia). Cardiolipin biosynthesis occurs mainly in the mitochondria, but there also exists an alternative synthesis route for CDP-diacylglycerol that takes place in the endoplasmic reticulum. This second route may supplement this pathway. All membrane-localized enzymes are coloured dark green in the image. First, dihydroxyacetone phosphate (or glycerone phosphate) from glycolysis is used by the cytosolic enzyme glycerol-3-phosphate dehydrogenase [NAD(+)] to synthesize sn-glycerol 3-phosphate. Second, the mitochondrial outer membrane enzyme glycerol-3-phosphate acyltransferase esterifies an acyl-group to the sn-1 position of sn-glycerol 3-phosphate to form 1-acyl-sn-glycerol 3-phosphate (lysophosphatidic acid or LPA). Third, the enzyme 1-acyl-sn-glycerol-3-phosphate acyltransferase converts LPA into phosphatidic acid (PA or 1,2-diacyl-sn-glycerol 3-phosphate) by esterifying an acyl-group to the sn-2 position of the glycerol backbone. PA is then transferred to the inner mitochondrial membrane to continue cardiolipin synthesis. Fourth, magnesium-dependent phosphatidate cytidylyltransferase catalyzes the conversion of PA into CDP-diacylglycerol. Fifth, CDP-diacylglycerol--glycerol-3-phosphate 3-phosphatidyltransferase synthesizes phosphatidylglycerophosphate (PGP). Sixth, phosphatidylglycerophosphatase and protein-tyrosine phosphatase dephosphorylates PGP to form phosphatidylglycerol (PG). Last, cardiolipin synthase catalyzes the synthesis of cardiolipin by transferring a phosphatidyl group from a second CDP-diacylglycerol to PG.

## Proteins
Probable glycerol-3-phosphate dehydrogenase 2 (gpdh-2, P34517); Probable cardiolipin synthase (CMP-forming) (crls-1, O01916); Uncharacterized protein (F13D11.3, Q19388); CDP-diacylglycerol--glycerol-3-phosphate 3-phosphatidyltransferase (pgs-1, Q9BL79); Phosphatidate cytidylyltransferase (cdgs-1, P53439); Putative 1-acyl-sn-glycerol-3-phosphate acyltransferase acl-1 (acl-1, Q93841); Probable glycerol-3-phosphate acyltransferase, mitochondrial (acl-6, Q22949)

## Metabolites
CDP-DG(18:0/18:1(11Z)); CDP-DG(18:3(6Z,9Z,12Z)/20:5(5Z,8Z,11Z,14Z,17Z)); CL(18:0/18:1(11Z)/18:3(6Z,9Z,12Z)/20:5(5Z,8Z,11Z,14Z,17Z)); Coenzyme A; Cytidine monophosphate; Cytidine triphosphate; Dihydroxyacetone phosphate; Glycerol 3-phosphate; Hydrogen Ion; LPA(18:0/0:0); NAD; NADH; PA(18:0/18:1(11Z)); PG(18:0/18:1(11Z)); PGP(18:0/18:1(11Z)); Phosphate; Pyrophosphate; Stearoyl-CoA; Water; cis-Vaccenoyl-CoA

## Reactions and transport
1. NADH + Dihydroxyacetone phosphate + Hydrogen Ion => NAD + Glycerol 3-phosphate; enzyme: Glycerol-3-phosphate dehydrogenase [NAD(+)], cytoplasmic (gpdh-2)
2. Stearoyl-CoA + Glycerol 3-phosphate => Coenzyme A + LPA(18:0/0:0); enzyme: Probable glycerol-3-phosphate acyltransferase, mitochondrial (acl-6)
3. LPA(18:0/0:0) + cis-Vaccenoyl-CoA => Coenzyme A + PA(18:0/18:1(11Z)); enzyme: Putative 1-acyl-sn-glycerol-3-phosphate acyltransferase acl-1 (acl-1)
4. Transport: PA(18:0/18:1(11Z)) [Mitochondrial Outer Membrane] => PA(18:0/18:1(11Z)) [Mitochondrial Inner Membrane]
5. Cytidine triphosphate + PA(18:0/18:1(11Z)) => CDP-DG(18:0/18:1(11Z)) + Pyrophosphate; enzyme: Phosphatidate cytidylyltransferase (cdgs-1); EC 2.7.7.41
6. CDP-DG(18:0/18:1(11Z)) + Glycerol 3-phosphate => Cytidine monophosphate + PGP(18:0/18:1(11Z)); enzyme: CDP-diacylglycerol--glycerol-3-phosphate 3-phosphatidyltransferase (pgs-1); EC 2.7.8.5
7. Water + PGP(18:0/18:1(11Z)) => PG(18:0/18:1(11Z)) + Phosphate; enzyme: Uncharacterized protein (F13D11.3)
8. PG(18:0/18:1(11Z)) + CDP-DG(18:3(6Z,9Z,12Z)/20:5(5Z,8Z,11Z,14Z,17Z)) => Cytidine monophosphate + CL(18:0/18:1(11Z)/18:3(6Z,9Z,12Z)/20:5(5Z,8Z,11Z,14Z,17Z)); enzyme: Probable cardiolipin synthase (CMP-forming) (crls-1)

## Linked pathways
Glycolysis via Dihydroxyacetone phosphate